Vitamin B12 metabolism in Enterococcus faecalis TUSoD Ef11
Subsystem of AGORA2 Enterococcus faecalis TUSoD Ef11, a genome-scale metabolic model of Enterococcus faecalis TUSoD Ef11, version 2.01. It holds 12 reactions and 2 genes.

- adenosyl-cobyric acid + 1-Aminopropan-2-ol <=> Adenosyl cobinamide + Water in the cytosol. adenosylcobinamide amidohydrolase (EC 3.5.1.90), encoded by WP_002358005.1.
- Adenosyl cobinamide + ATP => Adenosyl cobinamide phosphate + ADP + proton in the cytosol. Adenosyl cobinamide kinase (EC 2.7.1.156), no gene assigned.
- Adenosyl cobinamide phosphate + GTP + proton => Adenosine-GDP-cobinamide + Diphosphate in the cytosol. Adenosyl cobinamide phosphate guanyltransferase (EC 2.7.1.156), no gene assigned.
- Adenosine-GDP-cobinamide + N1-(alpha-D-ribosyl)-5,6-dimethylbenzimidazole => Adenosylcobalamin + GMP + proton in the cytosol. Adenosylcobalamin 5-phosphate synthase (EC 3.1.3.73), no gene assigned.
- ATP + Cobinamide + proton <=> Adenosyl cobinamide + triphosphate(5-) in the cytosol. Cobinamide adenyltransferase (EC 2.5.1.17), no gene assigned.
- 2 S-Adenosyl-L-methionine + Coproporphyrinogen III => 2 Carbon dioxide + 2 5-Deoxyadenosine + 2 L-methionine + Protoporphyrinogen IX in the cytosol. Oxygen Independent coproporphyrinogen-III oxidase (EC 1.3.99.22), no gene assigned.
- 3 Fumarate + Protoporphyrinogen IX => Protoporphyrin + 3 Succinate in the cytosol. protoporphyrinogen oxidase (anaerobic) (EC 1.3.3.4), no gene assigned.
- ATP + Cob(I)yrinate a,c diamide + proton => Adenosyl cobyrinate diamide + triphosphate(5-) in the cytosol. cob(I)yrinic acid a,c-diamide adenosyltransferase (EC 2.5.1.17), encoded by 553209.3.522_31.peg.
- N1-(5-Phospho-alpha-D-ribosyl)-5,6-dimethylbenzimidazole + Water => hydrogenphosphate + N1-(alpha-D-ribosyl)-5,6-dimethylbenzimidazole in the cytosol. alpha-ribazole 5-phosphate phosphatase (EC 3.1.3.-), no gene assigned.
- 2 S-Adenosyl-L-methionine + Uroporphyrinogen III => 2 S-Adenosyl-L-homocysteine + dihydrosirohydrochlorin + proton in the cytosol. uroporphyrinogen methyltransferase (EC 2.1.1.107), no gene assigned.
- dihydrosirohydrochlorin + Nicotinamide adenine dinucleotide => proton + Nicotinamide adenine dinucleotide - reduced + sirohydrochlorin in the cytosol. sirohydrochlorin dehydrogenase (NAD) (EC 1.3.1.76, 2.1.1.107), no gene assigned.
- Fe2+ + sirohydrochlorin => 3 proton + Siroheme in the cytosol. sirohydrochlorin ferrochelatase (EC 2.1.1.107, 1.3.1.76, 4.99.1.4), no gene assigned.